A KEGG organism pathway
Organism: Burkholderia mallei BMQ (Prokaryotes > Bacteria > Betaproteobacteria > Burkholderia) (part 9 of 9)
Genes are placed on KEGG's reference pathway by orthology. The organism may not use every step.

[Further reactions]
  Pyridoxal <=> Pyridoxamine. Pyridoxamine + H2O + Oxygen <=> Pyridoxal + Ammonia + Hydrogen peroxide (R01710, EC 1.4.3.5). Catalysed by pyridoxamine 5'-phosphate oxidase: pdxH.
  Pyridoxal <=> Pyridoxine. Pyridoxine + Oxygen <=> Pyridoxal + Hydrogen peroxide (R01711, EC 1.4.3.5). Catalysed by pyridoxamine 5'-phosphate oxidase: pdxH.
  (R)-S-Lactoylglutathione <=> (R)-Lactate. (R)-S-Lactoylglutathione + H2O <=> Glutathione + (R)-Lactate (R01736, EC 3.1.2.6). Catalysed by hydroxyacylglutathione hydrolase: gloB (DM76_2720), DM76_923.
  2-Keto-D-gluconic acid <=> D-Gluconic acid. D-Gluconic acid + NADP+ <=> 2-Keto-D-gluconic acid + NADPH + H+ (R01739, EC 1.1.1.215). Catalysed by glyoxylate/hydroxypyruvate/2-ketogluconate reductase: DM76_1876.
  O-Acetyl-L-homoserine <=> L-Homoserine. Acetyl-CoA + L-Homoserine <=> CoA + O-Acetyl-L-homoserine (R01776, EC 2.3.1.31). Catalysed by homoserine O-acetyltransferase/O-succinyltransferase: metX.
  D-Glucosamine <=> D-Glucosamine 6-phosphate. ATP + D-Glucosamine <=> ADP + D-Glucosamine 6-phosphate (R01961, EC 2.7.1.8). Catalysed by glucosamine kinase: DM76_886.
  O-Acetyl-L-homoserine <=> L-Homocysteine. O-Acetyl-L-homoserine + Thiosulfate + Thioredoxin + H+ <=> L-Homocysteine + Sulfite + Thioredoxin disulfide + Acetate (R02026). Catalysed by O-acetylhomoserine (thiol)-lyase: DM76_4592.
  Imidazole-4-acetaldehyde <=> Imidazole-4-acetate. Imidazole-4-acetaldehyde + NAD+ + H2O <=> Imidazole-4-acetate + NADH + H+ (R04065, EC 1.2.1.3). Catalysed by aldehyde dehydrogenase (NAD+): DM76_2155, DM76_3138.
  Nicotinamide-beta-riboside <=> Nicotinamide D-ribonucleotide. Nicotinamide D-ribonucleotide + H2O <=> Nicotinamide-beta-riboside + Orthophosphate (R02323, EC 3.1.3.5). Catalysed by 5'/3'-nucleotidase: surE.
  Nicotinamide D-ribonucleotide <=> NAD+. ATP + Nicotinamide D-ribonucleotide <=> Diphosphate + NAD+ (R00137, EC 2.7.7.18). Catalysed by nicotinate-nucleotide adenylyltransferase: DM76_2536.
  Nicotinamide D-ribonucleotide <=> Nicotinate D-ribonucleotide. Nicotinamide D-ribonucleotide + H2O <=> Nicotinate D-ribonucleotide + Ammonia (R02322, EC 3.5.1.42). Catalysed by nicotinamide-nucleotide amidase: ygaD (DM76_653).
  2,4-Diketo-3-deoxy-L-fuconate <=> (S)-Lactate. 2,4-Diketo-3-deoxy-L-fuconate + H2O <=> (S)-Lactate + Pyruvate (R10691, EC 3.7.1.26). Catalysed by 2,4-didehydro-3-deoxy-L-rhamnonate hydrolase: DM76_3737.
  Deoxycytidine <=> Deoxyuridine. Deoxycytidine + H2O <=> Deoxyuridine + Ammonia (R02485, EC 3.5.4.5). Catalysed by cytidine deaminase: cdd.
  Deoxyuridine <=> dUMP. dUMP + H2O <=> Deoxyuridine + Orthophosphate (R02102, EC 3.1.3.5). Catalysed by 5'/3'-nucleotidase: surE.
  Deoxyuridine <=> Uracil. Deoxyuridine + Orthophosphate <=> Uracil + 2-Deoxy-D-ribose 1-phosphate (R02484, EC 2.4.2.4). Catalysed by thymidine phosphorylase: deoA.
  (R)-S-Lactoylglutathione <=> Methylglyoxal. (R)-S-Lactoylglutathione <=> Glutathione + Methylglyoxal (R02530, EC 4.4.1.5). Catalysed by lactoylglutathione lyase: gloA (DM76_1594).
  beta-D-Fructose 6-phosphate <=> alpha-D-Glucose 6-phosphate. alpha-D-Glucose 6-phosphate <=> beta-D-Fructose 6-phosphate (R02740, EC 5.3.1.9). Catalysed by glucose-6-phosphate isomerase: DM76_65.
  2-Deoxy-D-ribose 5-phosphate <=> D-Glyceraldehyde 3-phosphate. 2-Deoxy-D-ribose 5-phosphate <=> D-Glyceraldehyde 3-phosphate + Acetaldehyde (R01066, EC 4.1.2.4). Catalysed by deoxyribose-phosphate aldolase: deoC (DM76_4293).
  3-Oxoacyl-[acyl-carrier protein] <=> (3R)-3-Hydroxyacyl-[acyl-carrier protein]. (3R)-3-Hydroxyacyl-[acyl-carrier protein] + NADP+ <=> 3-Oxoacyl-[acyl-carrier protein] + NADPH + H+ (R02767, EC 1.1.1.100). Catalysed by 3-oxoacyl-[acyl-carrier protein] reductase: fabG, DM76_2154, DM76_2541, DM76_3514, DM76_4856.
  (3R)-3-Hydroxyacyl-[acyl-carrier protein] <=> trans-2,3-Dehydroacyl-[acyl-carrier protein]. (3R)-3-Hydroxyacyl-[acyl-carrier protein] <=> trans-2,3-Dehydroacyl-[acyl-carrier protein] + H2O (R10208, EC 4.2.1.59). Catalysed by 3-hydroxyacyl-[acyl-carrier-protein] dehydratase: fabZ.
  UDP-N-acetylmuramoyl-L-alanine <=> UDP-N-acetylmuramoyl-L-alanyl-D-glutamate. ATP + UDP-N-acetylmuramoyl-L-alanine + D-Glutamate <=> ADP + Orthophosphate + UDP-N-acetylmuramoyl-L-alanyl-D-glutamate (R02783, EC 6.3.2.9). Catalysed by UDP-N-acetylmuramoylalanine--D-glutamate ligase: murD (DM76_727).
  UDP-N-acetylmuramoyl-L-alanyl-gamma-D-glutamyl-L-lysine <=> UDPMurNAc(oyl-L-Ala-D-gamma-Glu-L-Lys-D-Ala-D-Ala). ATP + UDP-N-acetylmuramoyl-L-alanyl-gamma-D-glutamyl-L-lysine + D-Alanyl-D-alanine <=> ADP + Orthophosphate + UDPMurNAc(oyl-L-Ala-D-gamma-Glu-L-Lys-D-Ala-D-Ala) (R04573, EC 6.3.2.10). Catalysed by UDP-N-acetylmuramoyl-tripeptide--D-alanyl-D-alanine ligase: murF.
  UDPMurNAc(oyl-L-Ala-D-gamma-Glu-L-Lys-D-Ala-D-Ala) <=> MurAc(oyl-L-Ala-D-gamma-Glu-L-Lys-D-Ala-D-Ala)-diphospho-undecaprenol. UDPMurNAc(oyl-L-Ala-D-gamma-Glu-L-Lys-D-Ala-D-Ala) + di-trans,poly-cis-Undecaprenyl phosphate <=> UMP + MurAc(oyl-L-Ala-D-gamma-Glu-L-Lys-D-Ala-D-Ala)-diphospho-undecaprenol (R05629, EC 2.7.8.13). Catalysed by phospho-N-acetylmuramoyl-pentapeptide-transferase: mraY.
  MurAc(oyl-L-Ala-D-gamma-Glu-L-Lys-D-Ala-D-Ala)-diphospho-undecaprenol <=> Undecaprenyl-diphospho-N-acetylmuramoyl-(N-acetylglucosamine)-L-alanyl-gamma-D-glutamyl-L-lysyl-D-alanyl-D-alanine. MurAc(oyl-L-Ala-D-gamma-Glu-L-Lys-D-Ala-D-Ala)-diphospho-undecaprenol + UDP-N-acetyl-alpha-D-glucosamine <=> Undecaprenyl-diphospho-N-acetylmuramoyl-(N-acetylglucosamine)-L-alanyl-gamma-D-glutamyl-L-lysyl-D-alanyl-D-alanine + UDP (R05662, EC 2.4.1.227). Catalysed by UDP-N-acetylglucosamine--N-acetylmuramyl-(pentapeptide) pyrophosphoryl-undecaprenol N-acetylglucosamine transferase: murG.
  XTP <=> Xanthosine 5'-phosphate. XTP + H2O <=> Xanthosine 5'-phosphate + Diphosphate (R02720, EC 3.6.1.66). Catalysed by XTP/dITP diphosphohydrolase: rdgB.
  D-Sorbitol <=> L-Sorbose. D-Sorbitol + FAD <=> FADH2 + L-Sorbose (R02925, EC 1.1.99.21). Catalysed by D-sorbitol/glycerol dehydrogenase (acceptor) large subunit: polS.
  Pantetheine <=> Pantetheine 4'-phosphate. ATP + Pantetheine <=> ADP + Pantetheine 4'-phosphate (R02971, EC 2.7.1.33). Catalysed by type III pantothenate kinase: coaX.
  UDP-N-acetylmuramoyl-L-alanine <=> UDP-N-acetylmuramate. ATP + UDP-N-acetylmuramate + L-Alanine <=> ADP + Orthophosphate + UDP-N-acetylmuramoyl-L-alanine (R03193, EC 6.3.2.8). Catalysed by UDP-N-acetylmuramate--alanine ligase: murC (DM76_724).
  4-Trimethylammoniobutanal <=> 4-Trimethylammoniobutanoate. 4-Trimethylammoniobutanal + NAD+ + H2O <=> 4-Trimethylammoniobutanoate + NADH + H+ (R03283, EC 1.2.1.3). Catalysed by aldehyde dehydrogenase (NAD+): DM76_2155, DM76_3138.
  2-Carboxy-2,5-dihydro-5-oxofuran-2-acetate <=> 3-Carboxy-cis,cis-muconate (R03307, EC 5.5.1.2). Catalysed by 3-carboxy-cis,cis-muconate cycloisomerase: pcaB (DM76_4346).
  3-Carboxy-cis,cis-muconate <=> 3,4-Dihydroxybenzoate. 3,4-Dihydroxybenzoate + Oxygen <=> 3-Carboxy-cis,cis-muconate (R01631, EC 1.13.11.3). Catalysed by protocatechuate 3,4-dioxygenase, alpha subunit: pcaG (DM76_3481); protocatechuate 3,4-dioxygenase, beta subunit: pcaH (DM76_3482).
  2-Carboxy-2,5-dihydro-5-oxofuran-2-acetate <=> 2-Oxo-2,3-dihydrofuran-5-acetate. 2-Carboxy-2,5-dihydro-5-oxofuran-2-acetate <=> 2-Oxo-2,3-dihydrofuran-5-acetate + CO2 (R03470, EC 4.1.1.44). Catalysed by 4-carboxymuconolactone decarboxylase: DM76_3199, pcaC (DM76_4344), DM76_4416, DM76_4931.
  2',3'-Cyclic AMP <=> 3'-AMP. 2',3'-Cyclic AMP + H2O <=> 3'-AMP (R03537, EC 3.1.4.16). Catalysed by 2',3'-cyclic-nucleotide 2'-phosphodiesterase / 3'-nucleotidase: cpdB (DM76_754).
  3'-AMP <=> Adenosine. 3'-AMP + H2O <=> Adenosine + Orthophosphate (R01562, EC 3.1.3.6). Catalysed by 2',3'-cyclic-nucleotide 2'-phosphodiesterase / 3'-nucleotidase: cpdB; 5'/3'-nucleotidase: surE.
  2',3'-Cyclic UMP <=> 3'-UMP. 2',3'-Cyclic UMP + H2O <=> 3'-UMP (R03538, EC 3.1.4.16). Catalysed by 2',3'-cyclic-nucleotide 2'-phosphodiesterase / 3'-nucleotidase: cpdB.
  3'-UMP <=> Uridine. 3'-UMP + H2O <=> Uridine + Orthophosphate (R01877, EC 3.1.3.6). Catalysed by 2',3'-cyclic-nucleotide 2'-phosphodiesterase / 3'-nucleotidase: cpdB; 5'/3'-nucleotidase: surE.
  Cyanate <=> Carbamate. Cyanate + H+ + HCO3- <=> CO2 + Carbamate (R03546, EC 4.2.1.104). Catalysed by cyanate lyase: cynS (DM76_641).
  Carbamate <=> Carbamoyl phosphate. ATP + Carbamate <=> ADP + Carbamoyl phosphate (R01395, EC 2.7.2.2, 6.3.5.5). Catalysed by carbamate kinase: arcC; carbamoyl-phosphate synthase large subunit: carB; carbamoyl-phosphate synthase small subunit: carA.
  D-Allose 6-phosphate <=> D-Allulose 6-phosphate (R09030, EC 5.3.1.6). Catalysed by ribose 5-phosphate isomerase B: rpiB.
  L-Selenocysteine <=> L-Alanine + Hydrogen selenide. L-Selenocysteine + Reduced acceptor <=> Hydrogen selenide + L-Alanine + Acceptor (R03599, EC 4.4.1.16). Catalysed by cysteine desulfurase / selenocysteine lyase: DM76_1959, sufS (DM76_3438).
  Selenophosphoric acid <=> L-Selenocysteinyl-tRNA(Sec). L-Seryl-tRNA(Sec) + Selenophosphoric acid <=> L-Selenocysteinyl-tRNA(Sec) + Orthophosphate (R08219, EC 2.9.1.1). Catalysed by L-seryl-tRNA(Ser) seleniumtransferase: selA (DM76_3954).
  Glutaminyl-tRNA <=> L-Glutamine. ATP + L-Glutamine + tRNA(Gln) <=> AMP + Diphosphate + Glutaminyl-tRNA (R03652, EC 6.1.1.18). Catalysed by glutaminyl-tRNA synthetase: glnS (DM76_2083).
  Phylloquinone <=> Phylloquinol. Phylloquinone + NADH + H+ <=> Phylloquinol + NAD+ (R03816, EC 1.6.5.2). Catalysed by NAD(P)H dehydrogenase (quinone): DM76_4590; NAD(P)H dehydrogenase (quinone): DM76_1316, wrbA.
  Glutaminyl-tRNA <=> L-Glutamyl-tRNA(Gln). Glutaminyl-tRNA + L-Glutamate + Orthophosphate + ADP <=> L-Glutamyl-tRNA(Gln) + L-Glutamine + ATP + H2O (R03905, EC 6.3.5.7). Catalysed by aspartyl-tRNA(Asn)/glutamyl-tRNA(Gln) amidotransferase subunit A: gatA (DM76_1547), DM76_1784; aspartyl-tRNA(Asn)/glutamyl-tRNA(Gln) amidotransferase subunit B: gatB (DM76_1548); aspartyl-tRNA(Asn)/glutamyl-tRNA(Gln) amidotransferase subunit C: gatC (DM76_1546).
  2',3'-Cyclic CMP <=> 3'-CMP. 2',3'-Cyclic CMP + H2O <=> 3'-CMP (R03929, EC 3.1.4.16). Catalysed by 2',3'-cyclic-nucleotide 2'-phosphodiesterase / 3'-nucleotidase: cpdB.
  3'-CMP <=> Cytidine. 3'-CMP + H2O <=> Cytidine + Orthophosphate (R02370, EC 3.1.3.6). Catalysed by 2',3'-cyclic-nucleotide 2'-phosphodiesterase / 3'-nucleotidase: cpdB; 5'/3'-nucleotidase: surE.
  3-Hydroxyisovaleryl-CoA <=> 3-Methylcrotonyl-CoA. 3-Hydroxyisovaleryl-CoA <=> 3-Methylcrotonyl-CoA + H2O (R04137, EC 4.2.1.17). Catalysed by enoyl-CoA hydratase: DM76_4822; 3-hydroxyacyl-CoA dehydrogenase / enoyl-CoA hydratase / 3-hydroxybutyryl-CoA epimerase: DM76_1150.
  2-Aminoethylphosphonate <=> Phosphonoacetaldehyde. 2-Aminoethylphosphonate + Pyruvate <=> Phosphonoacetaldehyde + L-Alanine (R04152, EC 2.6.1.37). Catalysed by 2-aminoethylphosphonate-pyruvate transaminase: DM76_4708.
  Globoside <=> alpha-D-Galactosyl-(1->4)-beta-D-galactosyl-(1->4)-beta-D-glucosyl-(1<->1)-ceramide. alpha-D-Galactosyl-(1->4)-beta-D-galactosyl-(1->4)-beta-D-glucosyl-(1<->1)-ceramide + N-Acetyl-D-galactosamine <=> Globoside + H2O (R04184, EC 3.2.1.52). Catalysed by hexosaminidase: chb.
  (2S,3S)-3-Hydroxy-2-methylbutanoyl-CoA <=> 2-Methylacetoacetyl-CoA. (2S,3S)-3-Hydroxy-2-methylbutanoyl-CoA + NAD+ <=> 2-Methylacetoacetyl-CoA + NADH + H+ (R04203, EC 1.1.1.35). Catalysed by 3-hydroxyacyl-CoA dehydrogenase / enoyl-CoA hydratase / 3-hydroxybutyryl-CoA epimerase: DM76_1150.
  (2S,3S)-3-Hydroxy-2-methylbutanoyl-CoA <=> 2-Methylbut-2-enoyl-CoA. (2S,3S)-3-Hydroxy-2-methylbutanoyl-CoA <=> 2-Methylbut-2-enoyl-CoA + H2O (R04204, EC 4.2.1.17). Catalysed by enoyl-CoA hydratase: DM76_4822; 3-hydroxyacyl-CoA dehydrogenase / enoyl-CoA hydratase / 3-hydroxybutyryl-CoA epimerase: DM76_1150.
  2-Methylbut-2-enoyl-CoA <=> (S)-2-Methylbutanoyl-CoA. (S)-2-Methylbutanoyl-CoA + Acceptor <=> 2-Methylbut-2-enoyl-CoA + Reduced acceptor (R03172, EC 1.3.8.7). Catalysed by acyl-CoA dehydrogenase: DM76_1016, DM76_2615, DM76_412, DM76_4178.
  O-1-Alk-1-enyl-2-acyl-sn-glycero-3-phosphoethanolamine <=> 1-Alkenyl-2-acylglycerol. O-1-Alk-1-enyl-2-acyl-sn-glycero-3-phosphoethanolamine + H2O <=> 1-Alkenyl-2-acylglycerol + Ethanolamine phosphate (R07381, EC 3.1.4.3). Catalysed by phospholipase C: DM76_3101, DM76_3469, DM76_3767, DM76_4317.
  N-Acetyl-D-galactosaminyl-(N-acetylneuraminyl)-D-galactosyl-D-glucosylceramide <=> GM3. N-Acetyl-D-galactosaminyl-(N-acetylneuraminyl)-D-galactosyl-D-glucosylceramide + H2O <=> GM3 + N-Acetyl-D-galactosamine (R04586, EC 3.2.1.52). Catalysed by hexosaminidase: chb.
  3-(3-Hydroxyphenyl)propanoic acid <=> 3-(2,3-Dihydroxyphenyl)propanoate. 3-(3-Hydroxyphenyl)propanoic acid + Oxygen + NADH + H+ <=> 3-(2,3-Dihydroxyphenyl)propanoate + H2O + NAD+ (R06786, EC 1.14.13.127). Catalysed by 3-(3-hydroxy-phenyl)propionate hydroxylase: DM76_2381.
  Phenylpropanoate <=> cis-3-(Carboxy-ethyl)-3,5-cyclo-hexadiene-1,2-diol. Phenylpropanoate + Oxygen + NADH + H+ <=> cis-3-(Carboxy-ethyl)-3,5-cyclo-hexadiene-1,2-diol + NAD+ (R06782, EC 1.14.12.19). Catalysed by 3-phenylpropionate/trans-cinnamate dioxygenase ferredoxin reductase component: DM76_4896; 3-phenylpropionate/trans-cinnamate dioxygenase ferredoxin component: DM76_4884.
  5-Hydroxyindoleacetaldehyde <=> 5-Hydroxyindoleacetate. 5-Hydroxyindoleacetaldehyde + NAD+ + H2O <=> 5-Hydroxyindoleacetate + H+ + NADH (R04903, EC 1.2.1.3). Catalysed by aldehyde dehydrogenase (NAD+): DM76_2155, DM76_3138.
  L-Selenocystathionine <=> Selenohomocysteine. L-Selenocystathionine + H2O <=> Selenohomocysteine + Ammonia + Pyruvate (R04941, EC 4.4.1.13). Catalysed by cysteine-S-conjugate beta-lyase: metC.
  Selenohomocysteine <=> L-Selenomethionine. Selenohomocysteine + 5-Methyltetrahydropteroyltri-L-glutamate <=> L-Selenomethionine + Tetrahydropteroyltri-L-glutamate (R09365, EC 2.1.1.13, 2.1.1.14). Catalysed by 5-methyltetrahydrofolate--homocysteine methyltransferase: metH, DM76_739; 5-methyltetrahydropteroyltriglutamate--homocysteine methyltransferase: metE.
  L-Selenomethionine <=> Methaneselenol. L-Selenomethionine + H2O <=> Methaneselenol + Ammonia + 2-Oxobutanoate (R04770, EC 4.4.1.11). Catalysed by methionine-gamma-lyase: DM76_4904.
  L-Selenomethionine <=> Selenomethionyl-tRNA(Met). ATP + L-Selenomethionine + tRNA(Met) <=> AMP + Diphosphate + Selenomethionyl-tRNA(Met) (R04773, EC 6.1.1.10). Catalysed by methionyl-tRNA synthetase: metG (DM76_2043).
  GA2 <=> Lactosylceramide. GA2 + H2O <=> Lactosylceramide + N-Acetyl-D-galactosamine (R03492, EC 3.2.1.52). Catalysed by hexosaminidase: chb.
  2',3'-Cyclic GMP <=> Guanosine 3'-phosphate. 2',3'-Cyclic GMP + H2O <=> Guanosine 3'-phosphate (R05135, EC 3.1.4.16). Catalysed by 2',3'-cyclic-nucleotide 2'-phosphodiesterase / 3'-nucleotidase: cpdB.
  Guanosine 3'-phosphate <=> Guanosine. Guanosine 3'-phosphate + H2O <=> Guanosine + Orthophosphate (R02148, EC 3.1.3.6). Catalysed by 2',3'-cyclic-nucleotide 2'-phosphodiesterase / 3'-nucleotidase: cpdB; 5'/3'-nucleotidase: surE.
  trans-3-Chloroacrylic acid <=> trans-3-Chloroallyl aldehyde. trans-3-Chloroallyl aldehyde + H2O <=> trans-3-Chloroacrylic acid + 2 H+ (R05237, EC 1.2.1.3). Catalysed by aldehyde dehydrogenase (NAD+): DM76_2155, DM76_3138.
  trans-3-Chloroallyl aldehyde <=> trans-3-Chloro-2-propene-1-ol. trans-3-Chloro-2-propene-1-ol + NAD+ <=> trans-3-Chloroallyl aldehyde + NADH + H+ (R05233, EC 1.1.1.1). Catalysed by S-(hydroxymethyl)glutathione dehydrogenase / alcohol dehydrogenase: DM76_1695; alcohol dehydrogenase, propanol-preferring: DM76_4246, DM76_4274.
  cis-3-Chloroacrylic acid <=> cis-3-Chloroallyl aldehyde. cis-3-Chloroallyl aldehyde + H2O <=> cis-3-Chloroacrylic acid + 2 H+ (R05238, EC 1.2.1.3). Catalysed by aldehyde dehydrogenase (NAD+): DM76_2155, DM76_3138.
  cis-3-Chloroallyl aldehyde <=> cis-3-Chloro-2-propene-1-ol. cis-3-Chloro-2-propene-1-ol + NAD+ <=> cis-3-Chloroallyl aldehyde + NADH + H+ (R05234, EC 1.1.1.1). Catalysed by S-(hydroxymethyl)glutathione dehydrogenase / alcohol dehydrogenase: DM76_1695; alcohol dehydrogenase, propanol-preferring: DM76_4246, DM76_4274.
  Chloroacetic acid <=> Chloroacetaldehyde. Chloroacetaldehyde + NAD+ + H2O <=> Chloroacetic acid + NADH + H+ (R05286, EC 1.2.1.3). Catalysed by aldehyde dehydrogenase (NAD+): DM76_2155, DM76_3138.
  Chloroacetic acid <=> Glycolate. Chloroacetic acid + H2O <=> Glycolate + Hydrochloric acid (R05287, EC 3.8.1.2). Catalysed by 2-haloacid dehalogenase: dehII (DM76_218), dehII (DM76_4191), DM76_4789.
  cis-2-Chloro-4-carboxymethylenebut-2-en-1,4-olide <=> 2-Chloromaleylacetate. cis-2-Chloro-4-carboxymethylenebut-2-en-1,4-olide + H2O <=> 2-Chloromaleylacetate (R05511, EC 3.1.1.45). Catalysed by carboxymethylenebutenolidase: DM76_4111, DM76_855.
  Biuret <=> Urea-1-carboxylate. Biuret + H2O <=> Urea-1-carboxylate + Ammonia (R05563, EC 3.5.1.84). Catalysed by biuret amidohydrolase: DM76_4234.
  D-Arabitol <=> D-Xylulose. D-Arabitol + NAD+ <=> D-Xylulose + NADH + H+ (R05604, EC 1.1.1.11). Catalysed by D-arabinitol 4-dehydrogenase: DM76_1715.
  Cobalt-precorrin 3 <=> Cobalt-precorrin 4. Cobalt-precorrin 3 + S-Adenosyl-L-methionine <=> Cobalt-precorrin 4 + S-Adenosyl-L-homocysteine (R05809, EC 2.1.1.131). Catalysed by cobalt-precorrin 5A hydrolase / cobalt-factor III methyltransferase / precorrin-3B C17-methyltransferase: cobJ.
  L-Allothreonine <=> Glycine. L-Allothreonine <=> Glycine + Acetaldehyde (R06171, EC 4.1.2.48). Catalysed by threonine aldolase: ltaE.
  (R,R)-Tartaric acid <=> 2-Hydroxy-3-oxosuccinate. (R,R)-Tartaric acid + NAD+ <=> 2-Hydroxy-3-oxosuccinate + NADH + H+ (R06180, EC 1.1.1.93). Catalysed by tartrate dehydrogenase/decarboxylase / D-malate dehydrogenase: DM76_4384.
  2-Fluorobenzoate <=> 2-Fluorocyclohexadiene-cis,cis-1,2-diol-1-carboxylate. 2-Fluorobenzoate + NADH + H+ + Oxygen <=> 2-Fluorocyclohexadiene-cis,cis-1,2-diol-1-carboxylate + NAD+ (R08100, EC 1.14.12.10). Catalysed by benzoate/toluate 1,2-dioxygenase subunit alpha: benA; benzoate/toluate 1,2-dioxygenase subunit beta: benB; benzoate/toluate 1,2-dioxygenase reductase component: benC.
  3-Fluorobenzoate <=> 5-Fluorocyclohexadiene-cis,cis-1,2-diol-1-carboxylate. 3-Fluorobenzoate + NADH + H+ + Oxygen <=> 5-Fluorocyclohexadiene-cis,cis-1,2-diol-1-carboxylate + NAD+ (R08109, EC 1.14.12.10). Catalysed by benzoate/toluate 1,2-dioxygenase subunit alpha: benA; benzoate/toluate 1,2-dioxygenase subunit beta: benB; benzoate/toluate 1,2-dioxygenase reductase component: benC.
  5-Fluorocyclohexadiene-cis,cis-1,2-diol-1-carboxylate <=> 4-Fluorocatechol. 5-Fluorocyclohexadiene-cis,cis-1,2-diol-1-carboxylate + NAD+ <=> 4-Fluorocatechol + NADH + CO2 + H+ (R08112, EC 1.3.1.25). Catalysed by dihydroxycyclohexadiene carboxylate dehydrogenase: DM76_4231.
  4-Fluorocatechol <=> 3-Fluoro-cis,cis-muconate. 4-Fluorocatechol + Oxygen <=> 3-Fluoro-cis,cis-muconate (R08115, EC 1.13.11.1). Catalysed by catechol 1,2-dioxygenase: catA.
  3-Fluoro-cis,cis-muconate <=> 4-Fluoromuconolactone (R08116, EC 5.5.1.1). Catalysed by muconate cycloisomerase: DM76_4214.
  4-Fluoromuconolactone <=> 2-Maleylacetate. 4-Fluoromuconolactone + H2O <=> 2-Maleylacetate + Hydrofluoric acid (R08121, EC 3.1.1.45). Catalysed by carboxymethylenebutenolidase: DM76_4111, DM76_855.
  4-Fluorobenzoate <=> 4-Fluorocyclohexadiene-cis,cis-1,2-diol-1-carboxylate. 4-Fluorobenzoate + NADH + H+ + Oxygen <=> 4-Fluorocyclohexadiene-cis,cis-1,2-diol-1-carboxylate + NAD+ (R08110, EC 1.14.12.10). Catalysed by benzoate/toluate 1,2-dioxygenase subunit alpha: benA; benzoate/toluate 1,2-dioxygenase subunit beta: benB; benzoate/toluate 1,2-dioxygenase reductase component: benC.
  4-Fluorocyclohexadiene-cis,cis-1,2-diol-1-carboxylate <=> 4-Fluorocatechol. 4-Fluorocyclohexadiene-cis,cis-1,2-diol-1-carboxylate + NAD+ <=> 4-Fluorocatechol + NADH + CO2 + H+ (R08113, EC 1.3.1.25). Catalysed by dihydroxycyclohexadiene carboxylate dehydrogenase: DM76_4231.
  1D-chiro-Inositol <=> 1-Keto-D-chiro-inositol. 1D-chiro-Inositol + NAD+ <=> 1-Keto-D-chiro-inositol + NADH + H+ (R09951, EC 1.1.1.369). Catalysed by myo-inositol 2-dehydrogenase / D-chiro-inositol 1-dehydrogenase: DM76_2110, DM76_2111.
  Linamarin <=> Acetone cyanohydrin. Linamarin + H2O <=> Acetone cyanohydrin + beta-D-Glucose (R10040, EC 3.2.1.21). Catalysed by beta-glucosidase: DM76_3948, DM76_3949.
  2-Dehydro-3-deoxy-L-fuconate <=> 2,4-Diketo-3-deoxy-L-fuconate. 2-Dehydro-3-deoxy-L-fuconate + NAD+ <=> 2,4-Diketo-3-deoxy-L-fuconate + NADH + H+ (R10690, EC 1.1.1.434). Catalysed by 2-dehydro-3-deoxy-L-fuconate 4-dehydrogenase: DM76_3738.
  Propan-2-ol <=> Acetone. Propan-2-ol + NAD+ <=> Acetone + NADH + H+ (R10703, EC 1.1.1.-). Catalysed by alcohol dehydrogenase: DM76_3681.
  L-Allothreonine <=> L-2-Amino-3-oxobutanoic acid. L-Allothreonine + NADP+ <=> L-2-Amino-3-oxobutanoic acid + NADPH + H+ (R10851, EC 1.1.1.381). Catalysed by 3-hydroxy acid dehydrogenase / malonic semialdehyde reductase: ydfG.
  (S)-2-Aminobutanoate <=> 2-Oxobutanoate. (S)-2-Aminobutanoate + 2-Oxoglutarate <=> 2-Oxobutanoate + L-Glutamate (R10991, EC 2.6.1.42). Catalysed by branched-chain amino acid aminotransferase: ilvE.
  (S)-2-Aminobutanoate <=> gamma-L-Glutamyl-L-2-aminobutyrate. ATP + L-Glutamate + (S)-2-Aminobutanoate <=> ADP + Orthophosphate + gamma-L-Glutamyl-L-2-aminobutyrate (R10993, EC 6.3.2.2). Catalysed by glutamate---cysteine ligase: gshA.
  gamma-L-Glutamyl-L-2-aminobutyrate <=> Ophthalmate. ATP + gamma-L-Glutamyl-L-2-aminobutyrate + Glycine <=> ADP + Orthophosphate + Ophthalmate (R10994, EC 6.3.2.3). Catalysed by glutathione synthase: gshB.
  H. pylori KDO2-lipid IVA <=> Stearoyl-KDO2-lipid IVA. Octadecanoyl-[acyl-carrier protein] + H. pylori KDO2-lipid IVA <=> Stearoyl-KDO2-lipid IVA + Acyl-carrier protein (R12193, EC 2.3.1.-). Catalysed by Kdo2-lipid IVA lauroyltransferase/acyltransferase: DM76_444.
  Acyl-[acyl-carrier protein] <=> Acyl phosphate. Acyl-[acyl-carrier protein] + Orthophosphate <=> Acyl phosphate + Acyl-carrier protein (R12240, EC 2.3.1.274). Catalysed by phosphate acyltransferase: plsX (DM76_1892).
  Daidzin <=> Daidzein. Daidzin + H2O <=> Daidzein + beta-D-Glucose (R13051, EC 3.2.1.21). Catalysed by beta-glucosidase: DM76_3948, DM76_3949.
  beta-L-Fucopyranose <=> L-Fucono-1,5-lactone. beta-L-Fucopyranose + NADP+ <=> L-Fucono-1,5-lactone + NADPH + H+ (R13105, EC 1.1.1.435). Catalysed by L-fucose dehydrogenase: DM76_3736.
  Acyl-[acyl-carrier protein] + Malonyl-[acyl-carrier protein] <=> 3-Oxoacyl-[acyl-carrier protein] + CO2 + Acyl-carrier protein (R02768, EC 2.3.1.179). Catalysed by 3-oxoacyl-[acyl-carrier-protein] synthase II: fabF, DM76_3259.

[Other genes on the map]
  petA (DM76_1192): ubiquinol-cytochrome c reductase, iron-sulfur subunit [K00411; EC 7.1.1.8]
  DM76_1191: hypothetical protein [K00412]
  DM76_1190: cytochrome C1 family protein [K00413]
  DM76_2837: cyd operon protein YbgT [K00424; EC 7.1.1.7]
  DM76_998: cyd operon protein YbgT [K00424; EC 7.1.1.7]
  DM76_343: fatty acid desaturase family protein [K00507; EC 1.14.19.1]
  DM76_4279: ATP synthase A chain family protein [K02108]
  atpB (DM76_960): ATP synthase F0, A subunit [K02108]
  DM76_4277: ATP synthase delta (OSCP) subunit [K02109]
  atpF (DM76_962): ATP synthase F0, B subunit [K02109]
  atpE (DM76_4278): ATP synthase F0, C subunit [K02110]
  atpE (DM76_961): ATP synthase F0, C subunit [K02110]
  atpA (DM76_4276): ATP synthase F1, alpha subunit [K02111; EC 7.1.2.2, 7.2.2.1]
  atpA (DM76_964): ATP synthase F1, alpha subunit [K02111; EC 7.1.2.2, 7.2.2.1]
  atpD (DM76_4283): ATP synthase F1, beta subunit [K02112; EC 7.1.2.2, 7.2.2.1]
  atpD (DM76_966): ATP synthase F1, beta subunit [K02112; EC 7.1.2.2, 7.2.2.1]
  atpH (DM76_963): ATP synthase F1, delta subunit [K02113]
  DM76_4282: ATP synthase, Delta/Epsilon chain, beta-sandwich domain protein [K02114]
  atpC (DM76_967): ATP synthase F1, epsilon subunit [K02114]
  DM76_4275: ATP synthase family protein [K02115]
  atpG (DM76_965): ATP synthase F1, gamma subunit [K02115]
  DM76_813: cytochrome c oxidase assembly CtaG/Cox11 family protein [K02258]
  ctaD (DM76_812): cytochrome c oxidase, subunit I [K02274; EC 7.1.1.9]
  DM76_25: cytochrome C oxidase subunit II, periplasmic domain protein [K02275; EC 7.1.1.9]
  coxB (DM76_811): cytochrome c oxidase, subunit II [K02275; EC 7.1.1.9]
  DM76_815: cytochrome c oxidase subunit III family protein [K02276; EC 7.1.1.9]
  DM76_1950: cytochrome c oxidase subunit III family protein [K02299]
  cyoC (DM76_4218): cytochrome o ubiquinol oxidase, subunit III [K02299]
  cyoD (DM76_1949): cytochrome o ubiquinol oxidase subunit IV [K02300]
  cyoD (DM76_4217): cytochrome o ubiquinol oxidase subunit IV [K02300]
  rfaC (DM76_2258): lipopolysaccharide heptosyltransferase I [K02841; EC 2.4.99.23]
  rfaC (DM76_2334): lipopolysaccharide heptosyltransferase I [K02841; EC 2.4.99.23]
  rfaF (DM76_1663): lipopolysaccharide heptosyltransferase II [K02843; EC 2.4.99.24]
  DM76_2517: glycosyltransferase 9 family protein [K02849; EC 2.4.99.25]
  DM76_3532: penicillin binding transpeptidase domain protein [K03587; EC 3.4.16.4]
  DM76_3554: penicillin binding transpeptidase domain protein [K03587; EC 3.4.16.4]
  DM76_731: penicillin binding transpeptidase domain protein [K03587; EC 3.4.16.4]
  mtgA (DM76_666): monofunctional biosynthetic peptidoglycan transglycosylase [K03814; EC 2.4.99.28]
  DM76_4113: FAD dependent oxidoreductase family protein [K03885; EC 1.6.5.9]
  DM76_1243: penicillin-binding , 1A family protein [K05366; EC 2.4.99.28, 3.4.16.4]
  DM76_129: penicillin-binding , 1A family protein [K05366; EC 2.4.99.28, 3.4.16.4]
  DM76_4450: penicillin binding transpeptidase domain protein [K05366; EC 2.4.99.28, 3.4.16.4]
  DM76_4647: penicillin-binding , 1A family protein [K05366; EC 2.4.99.28, 3.4.16.4]
  pbpC (DM76_3711): penicillin-binding protein 1C [K05367; EC 2.4.99.28]
  mrdA (DM76_1542): penicillin-binding protein 2 [K05515; EC 3.4.16.4]
  DM76_3533: D-alanyl-D-alanine carboxypeptidase family protein [K07258; EC 3.4.16.4]
  DM76_762: D-alanyl-D-alanine carboxypeptidase family protein [K07258; EC 3.4.16.4]
  dacB (DM76_1678): D-alanyl-D-alanine carboxypeptidase/D-alanyl-D-alanine-endopeptidase [K07259; EC 3.4.16.4, 3.4.21.-]
  ph_c-552 (DM76_1084): cytochrome c [K08738]
  cyt (DM76_2012): cytochrome c-552 [K08738]
  DM76_2962: FAD-NAD(P)-binding family protein [K10531; EC 1.14.13.195, 1.14.13.196]
  DM76_1971: SCP-2 sterol transfer family protein [K24843]

This pathway is Metabolic pathways - Burkholderia mallei BMQ.
KEGG pathway bmaq01100

[Modules complete in this genome]
  Valine/isoleucine biosynthesis, pyruvate => valine / 2-oxobutanoate => isoleucine (M00019)
  Serine biosynthesis, glycerate-3P => serine (M00020)
  Shikimate pathway, phosphoenolpyruvate + erythrose-4P => chorismate (M00022)
  Tryptophan biosynthesis, chorismate => tryptophan (M00023)
  Phenylalanine biosynthesis, chorismate => phenylpyruvate => phenylalanine (M00024)
  Tetrahydrofolate biosynthesis, GTP => THF (M00126)
  Histidine biosynthesis, PRPP => histidine (M00026)
  Ornithine biosynthesis, glutamate => ornithine (M00028)
  De novo purine biosynthesis, PRPP + glutamine => IMP (M00048)
  Adenine ribonucleotide biosynthesis, IMP => ADP,ATP (M00049)
  Guanine ribonucleotide biosynthesis, IMP => GDP,GTP (M00050)
  Pyrimidine ribonucleotide biosynthesis, UMP => UDP/UTP,CDP/CTP (M00052)
  Deoxyribonucleotide biosynthesis, ADP/GDP/CDP/UDP => dATP/dGTP/dCTP/dUTP (M00053)
  beta-Oxidation, acyl-CoA synthesis (M00086)
  CMP-KDO biosynthesis, ribulose-5P => CMP-KDO (M00063)
  ADP-LDmanHep biosynthesis, sedoheptulose-7P => ADP-LDmanHep (M00064)
  Cytochrome bd ubiquinol oxidase (M00153)
  Tyrosine degradation, tyrosine => homogentisate (M00044)
  Histidine degradation, histidine => N-formiminoglutamate => glutamate (M00045)
  NADH:quinone oxidoreductase, prokaryotes (M00144)
  Succinate dehydrogenase, prokaryotes (M00149)
  Citrate cycle, first carbon oxidation, oxaloacetate => 2-oxoglutarate (M00010)
  Citrate cycle, second carbon oxidation, 2-oxoglutarate => oxaloacetate (M00011)
  Glyoxylate cycle (M00012)
  Glycolysis, core module involving three-carbon compounds (M00002)
  Gluconeogenesis, oxaloacetate => fructose-6P (M00003)
  PRPP biosynthesis, ribose-5P => PRPP (M00005)
  Glycolysis (Embden-Meyerhof pathway), glucose => pyruvate (M00001)
  NAD biosynthesis, aspartate => quinolinate => NAD (M00115)
  Ubiquinone biosynthesis, prokaryotes, chorismate (+ polyprenyl-PP) => ubiquinol (M00117)
  Glutathione biosynthesis, glutamate => glutathione (M00118)
  Pantothenate biosynthesis, valine/L-aspartate => pantothenate (M00119)
  Pentose phosphate pathway, non-oxidative phase, fructose-6P => ribose-5P (M00007)
  Entner-Doudoroff pathway, glucose-6P => glyceraldehyde-3P + pyruvate (M00008)
  Citrate cycle (TCA cycle, Krebs cycle) (M00009)
  Proline biosynthesis, glutamate => proline (M00015)
  Lysine biosynthesis, succinyl-DAP pathway, aspartate => lysine (M00016)
  Threonine biosynthesis, aspartate => homoserine => threonine (M00018)
  Heme biosynthesis, plants and bacteria, glutamate => heme (M00121)
  Cobalamin biosynthesis, cobyrinate a,c-diamide => cobalamin (M00122)
  Biotin biosynthesis, pimeloyl-ACP/CoA => biotin (M00123)
  Acylglycerol degradation (M00098)
  Assimilatory sulfate reduction, sulfate => H2S (M00176)
  Homoprotocatechuate degradation, homoprotocatechuate => 2-oxohept-3-enedioate (M00533)
  Cytochrome bc1 complex respiratory unit (M00151)
  Cytochrome c oxidase, prokaryotes (M00155)
  UDP-Glc biosynthesis, Glc => UDP-Glc (M00549)
  Galactonate degradation, De Ley-Doudoroff pathway, galactonate => glycerate-3P (M00552)
  Betaine biosynthesis, choline => betaine (M00555)
  Glycine cleavage system (M00621)
  Cytochrome o ubiquinol oxidase (M00417)
  Assimilatory nitrate reduction, nitrate => ammonia (M00531)
  Dissimilatory nitrate reduction, nitrate => ammonia (M00530)
  Benzoate degradation, benzoate => catechol / methylbenzoate => methylcatechol (M00551)
  Anthranilate degradation, anthranilate => catechol (M00637)
  Catechol ortho-cleavage, catechol => 3-oxoadipate (M00568)
  Isoleucine biosynthesis, threonine => 2-oxobutanoate => isoleucine (M00570)
  F-type ATPase, prokaryotes and chloroplasts (M00157)
  Phosphate acetyltransferase-acetate kinase pathway, acetyl-CoA => acetate (M00579)
  Leucine biosynthesis, 2-oxoisovalerate => 2-oxoisocaproate (M00432)
  Fatty acid biosynthesis, initiation (M00082)
  Fatty acid biosynthesis, elongation (M00083)
  CAM (Crassulacean acid metabolism), dark (M00168)
  Pyruvate oxidation, pyruvate => acetyl-CoA (M00307)
  beta-Oxidation (M00087)
  Phosphatidylcholine (PC) biosynthesis, PE => PC (M00091)
  Phosphatidylethanolamine (PE) biosynthesis, PA => PS => PE (M00093)
  Arginine biosynthesis, ornithine => arginine (M00844)
  dTDP-L-Rha biosynthesis, Glc-1P => dTDP-L-Rha (M00793)
  Arginine succinyltransferase pathway, arginine => glutamate (M00879)
  Lipoic acid biosynthesis, plants and bacteria, octanoyl-ACP => dihydrolipoyl-E2/H (M00881)
  Molybdenum cofactor biosynthesis, GTP => molybdenum cofactor (M00880)
  Pyrimidine deoxyribonucleotide biosynthesis, UDP => dTTP (M00938)
  Betaine degradation, bacteria, betaine => pyruvate (M00975)
  Proline degradation, proline => glutamate (M00970)
  Guanine ribonucleotide degradation, GMP => Urate (M00959)
  UDP-GlcNAc biosynthesis, prokaryotes, Fru-6P => UDP-GlcNAc (M00909)
  Adenine ribonucleotide degradation, AMP => Urate (M00958)
  Ubiquinone biosynthesis, O2-independent, prokaryotes, chorismate (+ polyprenyl-PP) => ubiquinol (M00989)
  UDP-MurNAc biosynthesis, Fru-6P => UDP-MurNAc (M00995)
  GDP-DDmanHep biosynthesis, sedoheptulose-7P => GDP-DDmanHep (M01028)
  PreQ1 biosynthesis, GTP => 7-Aminomethyl-7-deazaguanine (M00988)
  UDP-MurNAc biosynthesis, anhMurNAc => UDP-MurNAc (M00996)
  Methylcitrate cycle (M00982)
  GDP-Man biosynthesis, Fru-6P => GDP-Man (M01000)
  GDP-D-Rha biosynthesis, GDP-Man => GDP-D-Rha (M01018)
  GDP-6-deoxy-Tal biosynthesis, GDP-Man => GDP-6-deoxy-Tal (M01019)
